Tyrosine metabolism in Saccharomyces cerevisiae S288C
Subsystem of Model Exported from COBRA Toolbox (hongzhonglu/yeast_GEM_multi_omics_analysis), a genome-scale metabolic model of Saccharomyces cerevisiae S288C. It holds 10 reactions and 7 genes.

1. aldehyde dehydrogenase (tryptophol, NAD)
   H+ + indol-3-ylacetaldehyde + NADH => NAD + tryptophol  (cytoplasm)
   Genes: ADH5 or SFA1 or ADH1

2. aldehyde dehydrogenase (tryptophol, NAD)
   H+ + indol-3-ylacetaldehyde + NADH => NAD + tryptophol  (cytoplasm)
   Genes: ADH4 or ADH3

3. formaldehyde dehydrogenase
   formaldehyde + glutathione + NAD => H+ + NADH + S-formylglutathione  (cytoplasm)
   Genes: SFA1

4. tyrosine transaminase
   3-(4-hydroxyphenyl)pyruvate + L-glutamate <=> 2-oxoglutarate + L-tyrosine  (cytoplasm)
   Genes: ARO8

5. tyrosine transaminase
   3-(4-hydroxyphenyl)pyruvate + L-glutamate => 2-oxoglutarate + L-tyrosine  (cytoplasm)
   Genes: AAT2

6. acid phosphatase / phosphotransferase
   H2O + O(4)-phospho-L-tyrosine => L-tyrosine + phosphate  (cytoplasm)

7. 4-Hydroxyphenylpyruvate:oxygen oxidoreductase (hydroxylating,decarboxylating)
   3-(4-hydroxyphenyl)pyruvate + oxygen => CO2 + homogentisate  (cytoplasm)

8. Homogentisate:oxygen 1,2-oxidoreductase (decyclizing)
   oxygen + homogentisate => H+ + 4-maleylacetoacetate  (cytoplasm)

9. 4-Maleylacetoacetate cis-trans-isomerase
   4-maleylacetoacetate => 4-fumarylacetoacetate  (cytoplasm)

10. 4-fumarylacetoacetate fumarylhydrolase
   H2O + 4-fumarylacetoacetate => fumarate + H+ + acetoacetate  (cytoplasm)

Genes: ADH5, SFA1, ADH1, ADH4, ADH3, ARO8, AAT2